Pathway: D-Amino acid metabolism - Exiguobacterium sp. AT1b
KEGG pathway eat00470
Organism: Exiguobacterium sp. AT1b (Prokaryotes > Bacteria > Bacilli > Exiguobacterium)
Projected from a reference pathway through KEGG orthologs, so not all of it need apply to this organism.
Class: Metabolism > Metabolism of other amino acids

Reactions
  L-Alanine <=> D-Alanine (R00401, EC 5.1.1.1). Catalysed by alanine racemase: EAT1b_2266, EAT1b_2073.
  D-Alanine => D-Alanyl-D-alanine. ATP + 2 D-Alanine <=> ADP + Orthophosphate + D-Alanyl-D-alanine (R01150, EC 6.3.2.4). Catalysed by D-alanine-D-alanine ligase: EAT1b_2979.
  D-Glutamine => D-Glutamate. D-Glutamine + H2O <=> D-Glutamate + Ammonia (R01579, EC 3.5.1.2). Catalysed by glutaminase: EAT1b_2251; phosphoribosylformylglycinamidine synthase subunit PurQ / glutaminase: EAT1b_2228.
  D-Glutamate => UDP-N-acetylmuramoyl-L-alanyl-D-glutamate. ATP + UDP-N-acetylmuramoyl-L-alanine + D-Glutamate <=> ADP + Orthophosphate + UDP-N-acetylmuramoyl-L-alanyl-D-glutamate (R02783, EC 6.3.2.9). Catalysed by UDP-N-acetylmuramoylalanine--D-glutamate ligase: EAT1b_2836.
  N-Acetyl-D-glutamate <=> N-Acetyl-L-glutamate (R13097, EC 5.1.1.25). Catalysed by L-Ala-D/L-Glu epimerase / N-acetyl-D-glutamate racemase: EAT1b_0120.
  L-Glutamate <=> D-Glutamate (R00260, EC 5.1.1.3). Catalysed by glutamate racemase: EAT1b_2632.
  meso-2,6-Diaminoheptanedioate => L-Lysine. meso-2,6-Diaminoheptanedioate <=> L-Lysine + CO2 (R00451, EC 4.1.1.20). Catalysed by diaminopimelate decarboxylase: EAT1b_2267.
